Cardiolipin Biosynthesis CL(11:0/a-21:0/i-24:0/25:0) (SMP0261030)

Organism: Mus musculus
Category: Metabolite Pathway / Metabolic

Description
Cardiolipin (CL) is an important component of the inner mitochondrial membrane where it constitutes about 20% of the total lipid composition. It is essential for the optimal function of numerous enzymes that are involved in mitochondrial energy metabolism (Wikipedia). Cardiolipin biosynthesis occurs mainly in the mitochondria, but there also exists an alternative synthesis route for CDP-diacylglycerol that takes place in the endoplasmic reticulum. This second route may supplement this pathway. All membrane-localized enzymes are coloured dark green in the image. First, dihydroxyacetone phosphate (or glycerone phosphate) from glycolysis is used by the cytosolic enzyme glycerol-3-phosphate dehydrogenase [NAD(+)] to synthesize sn-glycerol 3-phosphate. Second, the mitochondrial outer membrane enzyme glycerol-3-phosphate acyltransferase esterifies an acyl-group to the sn-1 position of sn-glycerol 3-phosphate to form 1-acyl-sn-glycerol 3-phosphate (lysophosphatidic acid or LPA). Third, the enzyme 1-acyl-sn-glycerol-3-phosphate acyltransferase converts LPA into phosphatidic acid (PA or 1,2-diacyl-sn-glycerol 3-phosphate) by esterifying an acyl-group to the sn-2 position of the glycerol backbone. PA is then transferred to the inner mitochondrial membrane to continue cardiolipin synthesis. Fourth, magnesium-dependent phosphatidate cytidylyltransferase catalyzes the conversion of PA into CDP-diacylglycerol. Fifth, CDP-diacylglycerol--glycerol-3-phosphate 3-phosphatidyltransferase synthesizes phosphatidylglycerophosphate (PGP). Sixth, phosphatidylglycerophosphatase and protein-tyrosine phosphatase dephosphorylates PGP to form phosphatidylglycerol (PG). Last, cardiolipin synthase catalyzes the synthesis of cardiolipin by transferring a phosphatidyl group from a second CDP-diacylglycerol to PG. It requires a divalent metal cation cofactor.

Reactions among these elements
1. Dihydroxyacetone phosphate + NADH => Glycerol 3-phosphate + NAD; catalyst: Glycerol-3-phosphate dehydrogenase [NAD(+)], cytoplasmic (Gpd1)

Proteins
Glycerol-3-phosphate dehydrogenase [NAD(+)], cytoplasmic (Gpd1, P13707); Glycerol-3-phosphate dehydrogenase [NAD(+)], cytoplasmic (Gpd1, Q5DTS5); 1-Acyl-sn-glycerol-3-phosphate acyltransferase epsilon (Agpat5, Q9D1E8); 1-acyl-sn-glycerol-3-phosphate acyltransferase epsilon (Agpat5, Q8CGN6); Phosphatidate cytidylyltransferase 2 (Cds2, Q99L43); Phosphatidate cytidylyltransferase 2 (Cds2, Q6NSU1); CDP-diacylglycerol--glycerol-3-phosphate 3-phosphatidyltransferase, mitochondrial (Pgs1, Q8BHF7); CDP-diacylglycerol--glycerol-3-phosphate 3-phosphatidyltransferase, mitochondrial (Pgs1, Q8R4R7); Phosphatidylglycerophosphatase and protein-tyrosine phosphatase 1 (Ptpmt1, Q66GT5); Phosphatidylglycerophosphatase and protein-tyrosine phosphatase 1 (Ptpmt1, Q9D622); Glycerol-3-phosphate acyltransferase

Genes in the diagram
Gpam

Metabolites
Anteisoheneicosanoyl-CoA; Coenzyme A; Cytidine monophosphate; Cytidine triphosphate; Dihydroxyacetone phosphate; Glycerol 3-phosphate; Hydrogen Ion; NAD; NADH; PG(16:0/16:0); Phosphate; Pyrophosphate; Undecanoyl-CoA; Water

References
PMID 3027100, PMID 3755721, PMID 3015943, PMID 1721057, PMID 16682971, PMID 16141072